Pathway: Vitamin B6 metabolism - Pseudomonas putida F1
KEGG pathway ppf00750
Organism: Pseudomonas putida F1 (Prokaryotes > Bacteria > other Gammaproteobacteria > Pseudomonas)
Derived from the reference map by orthology, which does not show that the pathway is active here.
Class: Metabolism > Metabolism of cofactors and vitamins

Pyridoxal phosphate biosynthesis, erythrose-4P => pyridoxal-P (module M00124, complete in this genome):
1. D-Erythrose 4-phosphate <=> 4-Phospho-D-erythronate. D-Erythrose 4-phosphate + NAD+ + H2O <=> 4-Phospho-D-erythronate + NADH + H+ (R01825, EC 1.2.1.72). Catalysed by D-erythrose 4-phosphate dehydrogenase: Pput_4837.
2. 4-Phospho-D-erythronate <=> 2-Oxo-3-hydroxy-4-phosphobutanoate. 4-Phospho-D-erythronate + NAD+ <=> 2-Oxo-3-hydroxy-4-phosphobutanoate + NADH + H+ (R04210, EC 1.1.1.290). Catalysed by erythronate-4-phosphate dehydrogenase: Pput_3624.
3. 2-Oxo-3-hydroxy-4-phosphobutanoate <=> O-Phospho-4-hydroxy-L-threonine. O-Phospho-4-hydroxy-L-threonine + 2-Oxoglutarate <=> 2-Oxo-3-hydroxy-4-phosphobutanoate + L-Glutamate (R05085, EC 2.6.1.52). Catalysed by phosphoserine aminotransferase: Pput_3946.
4. O-Phospho-4-hydroxy-L-threonine => 2-Amino-3-oxo-4-phosphonooxybutyrate. O-Phospho-4-hydroxy-L-threonine + NAD+ <=> 2-Amino-3-oxo-4-phosphonooxybutyrate + NADH + H+ (R05681, EC 1.1.1.262). Catalysed by 4-hydroxythreonine-4-phosphate dehydrogenase: Pput_0436.
5. 2-Amino-3-oxo-4-phosphonooxybutyrate => 3-Amino-2-oxopropyl phosphate. 2-Amino-3-oxo-4-phosphonooxybutyrate <=> 3-Amino-2-oxopropyl phosphate + CO2 (R07406, EC 1.1.1.262). Catalysed by 4-hydroxythreonine-4-phosphate dehydrogenase: Pput_0436.
6. 3-Amino-2-oxopropyl phosphate => Pyridoxine phosphate. 3-Amino-2-oxopropyl phosphate + 1-Deoxy-D-xylulose 5-phosphate <=> Pyridoxine phosphate + Orthophosphate + 2 H2O (R05838, EC 2.6.99.2). Catalysed by pyridoxine 5-phosphate synthase: Pput_4285.
7. Pyridoxine phosphate => Pyridoxal phosphate. Pyridoxine phosphate + Oxygen <=> Hydrogen peroxide + Pyridoxal phosphate (R00278, EC 1.4.3.5). Catalysed by pyridoxamine 5'-phosphate oxidase: Pput_1165.

Further reactions:
O-Phospho-4-hydroxy-L-threonine => 4-Hydroxy-L-threonine. O-Phospho-4-hydroxy-L-threonine + H2O <=> 4-Hydroxy-L-threonine + Orthophosphate (R05086, EC 4.2.3.1). Catalysed by threonine synthase: Pput_0696, Pput_4250.
Pyridoxal => Pyridoxal phosphate. ATP + Pyridoxal <=> ADP + Pyridoxal phosphate (R00174, EC 2.7.1.35). Catalysed by pyridoxine kinase: Pput_5265.
Pyridoxine <=> Pyridoxal. Pyridoxine + Oxygen <=> Pyridoxal + Hydrogen peroxide (R01711, EC 1.4.3.5). Catalysed by pyridoxamine 5'-phosphate oxidase: Pput_1165.
Pyridoxine => Pyridoxine phosphate. ATP + Pyridoxine <=> ADP + Pyridoxine phosphate (R01909, EC 2.7.1.35). Catalysed by pyridoxine kinase: Pput_5265.
Pyridoxamine phosphate => Pyridoxal phosphate. Pyridoxamine phosphate + H2O + Oxygen <=> Pyridoxal phosphate + Ammonia + Hydrogen peroxide (R00277, EC 1.4.3.5). Catalysed by pyridoxamine 5'-phosphate oxidase: Pput_1165.
Pyridoxamine <=> Pyridoxal. Pyridoxamine + H2O + Oxygen <=> Pyridoxal + Ammonia + Hydrogen peroxide (R01710, EC 1.4.3.5). Catalysed by pyridoxamine 5'-phosphate oxidase: Pput_1165.
Pyridoxamine => Pyridoxamine phosphate. ATP + Pyridoxamine <=> ADP + Pyridoxamine phosphate (R02493, EC 2.7.1.35). Catalysed by pyridoxine kinase: Pput_5265.

Modules complete in this genome:
Pyridoxal phosphate biosynthesis, erythrose-4P => pyridoxal-P (M00124)
